Carbon fixation in photosynthetic organisms in Mycoplasma genitalium M2288
Subsystem of Path2Models BMID000000142076, a genome-scale metabolic model of Mycoplasma genitalium M2288. It holds 11 reactions and 8 genes.
The model assigns no subsystems; reactions are grouped by the KEGG pathway of their KEGG reaction, so a group may be only a fragment of its pathway. Arrows are two-way because the pipeline did not curate directions.

1. D-fructose-1,6-bisphosphate D-glyceraldehyde-3-phosphate-lyase (glycerone-phosphate-forming), EC 4.1.2.13
   D-fructofuranose 1,6-bisphosphate(4-) <-> D-glyceraldehyde 3-phosphate + glycerone phosphate  (intracellular)
   Genes: CM5_00105

2. D-glyceraldehyde-3-phosphate:NAD+ oxidoreductase (phosphorylating), EC 1.2.1.12, 1.2.1.13, 1.2.1.59
   H(+) + NADH(2-) + 3-phosphonato-D-glyceroyl phosphate(4-) <-> D-glyceraldehyde 3-phosphate + NAD(+) + phosphate  (intracellular)
   Genes: CM5_01780

3. D-glyceraldehyde-3-phosphate aldose-ketose-isomerase, EC 5.3.1.1
   glycerone phosphate <-> D-glyceraldehyde 3-phosphate  (intracellular)
   Genes: CM5_02500

4. Sedoheptulose-7-phosphate:D-glyceraldehyde-3-phosphate glycolaldehyde transferase, EC 2.2.1.1
   sedoheptulose 7-phosphate(2-) + D-glyceraldehyde 3-phosphate <-> D-xylulose 5-phosphate(2-) + D-ribose 5-phosphate  (intracellular)
   Genes: CM5_00360

5. D-ribose-5-phosphate aldose-ketose-isomerase, EC 5.3.1.20, 5.3.1.6
   D-ribulose 5-phosphate(2-) <-> D-ribose 5-phosphate  (intracellular)
   Genes: CM5_02340

6. D-Ribulose-5-phosphate 3-epimerase, EC 5.1.3.1
   D-xylulose 5-phosphate(2-) <-> D-ribulose 5-phosphate(2-)  (intracellular)
   Genes: CM5_00625

7. D-Fructose 6-phosphate:D-glyceraldehyde-3-phosphate glycolaldehyde transferase, EC 2.2.1.1
   D-xylulose 5-phosphate(2-) + D-erythrose 4-phosphate(2-) <-> D-glyceraldehyde 3-phosphate + beta-D-fructofuranose 6-phosphate(2-)  (intracellular)
   Genes: CM5_00360

8. D-glyceraldehyde-3-phosphate:NADP+ oxidoreductase (phosphorylating), EC 1.2.1.13, 1.2.1.59
   H(+) + 3-phosphonato-D-glyceroyl phosphate(4-) + NADPH <-> NADP(+) + D-glyceraldehyde 3-phosphate + phosphate  (intracellular)
   Genes: CM5_01780

9. D-Fructose-1,6-bisphosphate 1-phosphohydrolase, EC 3.1.3.11
   H2O + D-fructofuranose 1,6-bisphosphate(4-) <-> beta-D-fructofuranose 6-phosphate(2-) + phosphate  (intracellular)
   Genes: CM5_01255

10. Sedoheptulose 1,7-bisphosphate D-glyceraldehyde-3-phosphate-lyase, EC 4.1.2.-, 4.1.2.13
   D-erythrose 4-phosphate(2-) + glycerone phosphate <-> sedoheptulose 1,7-bisphosphate(4-)  (intracellular)
   Genes: CM5_00105

11. ATP:3-phospho-D-glycerate 1-phosphotransferase, EC 2.7.2.3
   3-phosphonato-D-glyceroyl phosphate(4-) + ADP <-> 3-phospho-D-glycerate + ATP  (intracellular)
   Genes: CM5_01775